One subsystem of Lactobacillus reuteri strain KLR3004 (Tjmoutinho/Lactobacillus), a genome-scale metabolic model of Limosilactobacillus reuteri: 12 reactions and 10 genes.
The model file names no subsystems; reactions are grouped by the subsystem or pathway that their identifiers have in BiGG, VMH, KEGG or MetaCyc, so a group may be only a fragment of its pathway.

1. 2,3-Dihydroxy-3-methylbutanoate hydro-lyase, EC 4.2.1.9
   2,3-Dihydroxy-isovalerate → H2O + 3-Methyl-2-oxobutanoate  (cytosol)
   Genes: 1598_._301_._peg_._1370 or 1598_._301_._peg_._1372

2. 5,10-Methylenetetrahydrofolate:3-methyl-2-oxobutanoate hydroxymethyltransferase, EC 2.1.2.11
   H2O + 3-Methyl-2-oxobutanoate + 5-10-Methylenetetrahydrofolate ⇌ Tetrahydrofolate + 2-Dehydropantoate  (cytosol)
   Genes: 1598_._301_._peg_._307

3. (R)-Pantoate:NADP+ 2-oxidoreductase, EC 1.1.1.169
   NADP + Pantoate ⇌ NADPH + H+ + 2-Dehydropantoate  (cytosol)
   Genes: (1598_._301_._peg_._1169 or 1598_._301_._peg_._1946 or 1598_._301_._peg_._919) or (1598_._301_._peg_._1169 or 1598_._301_._peg_._1946 or 1598_._301_._peg_._919)

4. ATP:pantothenate 4'-phosphotransferase, EC 2.7.1.33
   ATP + PAN ⇌ ADP + H+ + 4-phosphopantothenate  (cytosol)
   Genes: 1598_._301_._peg_._1519 or 1598_._301_._peg_._1519

5. (R)-4'-Phosphopantothenate:L-cysteine ligase, EC 6.3.2.5
   CTP + L-Cysteine + 4-phosphopantothenate → PPi + CMP + 2 H+ + (R)-4'-Phosphopantothenoyl-L-cysteine  (cytosol)
   Genes: 1598_._301_._peg_._1076

6. ATP:pantothenate 4'-phosphotransferase, EC 2.7.1.33
   ATP + N-Pantothenoylcysteine ⇌ ADP + H+ + (R)-4'-Phosphopantothenoyl-L-cysteine  (cytosol)
   Genes: 1598_._301_._peg_._1519

7. N-[(R)-4'-Phosphopantothenoyl]-L-cysteine carboxy-lyase, EC 4.1.1.36
   H+ + (R)-4'-Phosphopantothenoyl-L-cysteine → CO2 + Phosphopantetheine  (cytosol)
   Genes: 1598_._301_._peg_._1076 and 1598_._301_._peg_._1076

8. ATP:pantetheine-4'-phosphate adenylyltransferase, EC 2.7.7.3
   ATP + Phosphopantetheine ⇌ PPi + Dephospho-CoA  (cytosol)
   Genes: 1598_._301_._peg_._776

9. ATP:dephospho-CoA 3'-phosphotransferase, EC 2.7.1.24
   ATP + Dephospho-CoA → ADP + CoA + H+  (cytosol)
   Genes: 1598_._301_._peg_._1676

10. ATP:pantothenate 4'-phosphotransferase, EC 2.7.1.33, 2.7.1.34
   ATP + Pantetheine ⇌ ADP + H+ + Phosphopantetheine  (cytosol)
   Genes: 1598_._301_._peg_._1519

11. (R)-4'-Phosphopantothenate:L-cysteine ligase, EC 6.3.2.5, 6.3.2.51
   ATP + L-Cysteine + 4-phosphopantothenate → PPi + AMP + 2 H+ + (R)-4'-Phosphopantothenoyl-L-cysteine  (cytosol)
   Genes: 1598_._301_._peg_._1076

12. CoA:apo-[acyl-carrier-protein] pantetheinephosphotransferase, EC 2.7.8.-, 2.7.8.7
   CoA + apo-ACP → Adenosine 3-5-bisphosphate + ACP  (cytosol)

Genes: 1598_._301_._peg_._1076, 1598_._301_._peg_._1370, 1598_._301_._peg_._1372, 1598_._301_._peg_._1676, 1598_._301_._peg_._776, 1598_._301_._peg_._1519, 1598_._301_._peg_._1169, 1598_._301_._peg_._1946, 1598_._301_._peg_._919, 1598_._301_._peg_._307

Subsystem: Pantothenate and CoA biosynthesis